# Metabolic pathways - Serratia quinivorans (part 5 of 10)
KEGG pathway squ01100
Organism: Serratia quinivorans (Prokaryotes > Bacteria > Enterobacteria > Serratia)
Derived from the reference map by orthology, which does not show that the pathway is active here.
Only part of this genome's gene assignments is listed here.

Lipoic acid biosynthesis, plants and bacteria, octanoyl-ACP => dihydrolipoyl-E2/H (module M00881, complete in this genome):
4. [Glycine cleavage system H]-N6-octanoyl-L-lysine <=> Dihydrolipoylprotein. [Glycine cleavage system H]-N6-octanoyl-L-lysine + [Fe-S] cluster scaffold protein carrying a [4Fe-4S]2+ cluster + 2 S-Adenosyl-L-methionine + 2 Reduced [2Fe-2S] ferredoxin + 8 H+ <=> Dihydrolipoylprotein + [Fe-S] cluster scaffold protein + 2 Hydrogen sulfide + 4 Fe2+ + 2 L-Methionine + 2 5'-Deoxyadenosine + 2 Oxidized [2Fe-2S] ferredoxin (R12424, EC 2.8.1.8). Catalysed by lipoyl synthase: lipA.

Guanine ribonucleotide degradation, GMP => Urate (module M00959, complete in this genome):
1. GMP <=> Guanosine. GMP + H2O <=> Guanosine + Orthophosphate (R01227, EC 3.1.3.5, 3.1.3.-). Catalysed by 5'-nucleotidase: E4343_10145; 5'/3'-nucleotidase: surE; 5'-nucleotidase / UDP-sugar diphosphatase: E4343_10710; GMP/IMP 5'-nucleotidase: E4343_17690.
2. Guanosine <=> Guanine. Guanosine + Orthophosphate <=> Guanine + alpha-D-Ribose 1-phosphate (R02147, EC 2.4.2.1). Catalysed by purine-nucleoside phosphorylase: xapA; purine-nucleoside phosphorylase: deoD; purine-nucleoside/S-methyl-5'-thioadenosine phosphorylase / adenosine deaminase: pgeF; purine/pyrimidine-nucleoside phosphorylase: ppnP.
3. Guanine <=> Xanthine. Guanine + H2O <=> Xanthine + Ammonia (R01676, EC 3.5.4.3). Catalysed by guanine deaminase: guaD (E4343_04695).
4. Xanthine <=> Urate. Reaction R02103 (xdhA, xdhB), as in step 7 of module M00958.

Aerobactin biosynthesis, lysine => aerobactin (module M00918, complete in this genome):
1. L-Lysine <=> N6-Hydroxy-L-lysine. L-Lysine + Oxygen + NADPH + H+ <=> N6-Hydroxy-L-lysine + NADP+ + H2O (R00448, EC 1.14.13.59). Catalysed by lysine N6-hydroxylase: E4343_03620, E4343_11905, E4343_16150.
2. N6-Hydroxy-L-lysine <=> N6-Acetyl-N6-hydroxy-L-lysine. Acetyl-CoA + N6-Hydroxy-L-lysine <=> CoA + N6-Acetyl-N6-hydroxy-L-lysine (R03168, EC 2.3.1.102). Catalysed by acetyl CoA:N6-hydroxylysine acetyl transferase: E4343_11895.
3. N6-Acetyl-N6-hydroxy-L-lysine + Citrate <=> N2-Citryl-N6-acetyl-N6-hydroxy-L-lysine. Citrate + N6-Acetyl-N6-hydroxy-L-lysine + ATP <=> N2-Citryl-N6-acetyl-N6-hydroxy-L-lysine + AMP + Diphosphate (R10090, EC 6.3.2.38). Catalysed by N2-citryl-N6-acetyl-N6-hydroxylysine synthase: E4343_11890.
4. N2-Citryl-N6-acetyl-N6-hydroxy-L-lysine <=> Aerobactin. N2-Citryl-N6-acetyl-N6-hydroxy-L-lysine + N6-Acetyl-N6-hydroxy-L-lysine + ATP <=> Aerobactin + AMP + Diphosphate (R10091, EC 6.3.2.39). Catalysed by aerobactin synthase: E4343_11900.

Thiamine salvage pathway, HMP/HET => TMP (module M00899, complete in this genome):
1. 5-(2-Hydroxyethyl)-4-methylthiazole <=> 4-Methyl-5-(2-phosphooxyethyl)thiazole. ATP + 5-(2-Hydroxyethyl)-4-methylthiazole <=> ADP + 4-Methyl-5-(2-phosphooxyethyl)thiazole (R04448, EC 2.7.1.50). Catalysed by hydroxyethylthiazole kinase: thiM (E4343_22850).
2. New starting compound: 4-Amino-5-hydroxymethyl-2-methylpyrimidine <=> 4-Amino-2-methyl-5-(phosphooxymethyl)pyrimidine. ATP + 4-Amino-5-hydroxymethyl-2-methylpyrimidine <=> ADP + 4-Amino-2-methyl-5-(phosphooxymethyl)pyrimidine (R03471, EC 2.7.1.49). Catalysed by hydroxymethylpyrimidine/phosphomethylpyrimidine kinase: thiD.
3. 4-Amino-2-methyl-5-(phosphooxymethyl)pyrimidine <=> 4-Amino-5-hydroxymethyl-2-methylpyrimidine diphosphate. Reaction R04509 (thiD), as in step 7 of module M00127.
4. 4-Amino-5-hydroxymethyl-2-methylpyrimidine diphosphate + 4-Methyl-5-(2-phosphooxyethyl)thiazole <=> Thiamin monophosphate. 4-Amino-5-hydroxymethyl-2-methylpyrimidine diphosphate + 4-Methyl-5-(2-phosphooxyethyl)thiazole <=> Diphosphate + Thiamin monophosphate (R03223, EC 2.5.1.3). Catalysed by thiamine-phosphate pyrophosphorylase: thiE.

dTDP-D-Fuc4NAc biosynthesis, Glc-1P => dTDP-D-Fuc4NAc (module M01025, complete in this genome):
1. D-Glucose 1-phosphate <=> dTDP-glucose. dTTP + D-Glucose 1-phosphate <=> Diphosphate + dTDP-glucose (R02328, EC 2.7.7.24). Catalysed by glucose-1-phosphate thymidylyltransferase: E4343_15460.
2. dTDP-glucose <=> dTDP-4-oxo-6-deoxy-D-glucose. dTDP-glucose <=> dTDP-4-oxo-6-deoxy-D-glucose + H2O (R06513, EC 4.2.1.46). Catalysed by dTDP-glucose 4,6-dehydratase: rffG (E4343_15465).
3. dTDP-4-oxo-6-deoxy-D-glucose <=> dTDP-4-amino-4,6-dideoxy-D-galactose. dTDP-4-amino-4,6-dideoxy-D-galactose + 2-Oxoglutarate <=> dTDP-4-oxo-6-deoxy-D-glucose + L-Glutamate (R04438, EC 2.6.1.59). Catalysed by dTDP-4-amino-4,6-dideoxygalactose transaminase: rffA (E4343_15450).
4. dTDP-4-amino-4,6-dideoxy-D-galactose <=> dTDP-4-acetamido-4,6-dideoxy-alpha-D-galactose. Acetyl-CoA + dTDP-4-amino-4,6-dideoxy-D-galactose <=> CoA + dTDP-4-acetamido-4,6-dideoxy-alpha-D-galactose (R10142, EC 2.3.1.210). Catalysed by dTDP-4-amino-4,6-dideoxy-D-galactose acyltransferase: rffC (E4343_15455).

Serine biosynthesis, glycerate-3P => serine (module M00020, complete in this genome):
1. 3-Phospho-D-glycerate <=> 3-Phosphonooxypyruvate. 3-Phospho-D-glycerate + NAD+ <=> 3-Phosphonooxypyruvate + NADH + H+ (R01513, EC 1.1.1.95). Catalysed by D-3-phosphoglycerate dehydrogenase / 2-oxoglutarate reductase: serA (E4343_20775).
2. 3-Phosphonooxypyruvate <=> O-Phospho-L-serine. O-Phospho-L-serine + 2-Oxoglutarate <=> 3-Phosphonooxypyruvate + L-Glutamate (R04173, EC 2.6.1.52). Catalysed by phosphoserine aminotransferase: serC.
3. O-Phospho-L-serine <=> L-Serine. O-Phospho-L-serine + H2O <=> L-Serine + Orthophosphate (R00582, EC 3.1.3.3). Catalysed by phosphoserine phosphatase: E4343_13305.

Phenylalanine biosynthesis, chorismate => phenylpyruvate => phenylalanine (module M00024, complete in this genome):
1. Chorismate <=> Prephenate (R01715, EC 5.4.99.5). Catalysed by chorismate mutase: E4343_05835; chorismate mutase / prephenate dehydratase: pheA (E4343_12125); chorismate mutase / prephenate dehydrogenase: tyrA (E4343_12130).
2. Prephenate <=> Phenylpyruvate. Prephenate <=> Phenylpyruvate + H2O + CO2 (R01373, EC 4.2.1.51, 4.2.1.91). Catalysed by cyclohexadienyl dehydratase: E4343_18550; chorismate mutase / prephenate dehydratase: pheA.
3. Phenylpyruvate <=> L-Phenylalanine. L-Phenylalanine + 2-Oxoglutarate <=> Phenylpyruvate + L-Glutamate (R00694, EC 2.6.1.1, 2.6.1.57, 2.6.1.9). Catalysed by aspartate aminotransferase: E4343_07490; histidinol-phosphate aminotransferase: hisC; aromatic-amino-acid transaminase: E4343_00580, E4343_18560.

Tyrosine biosynthesis, chorismate => HPP => tyrosine (module M00025, complete in this genome):
1. Chorismate <=> Prephenate. Reaction R01715 (E4343_05835, pheA, tyrA), as in step 1 of module M00024.
2. Prephenate <=> 3-(4-Hydroxyphenyl)pyruvate. Prephenate + NAD+ <=> 3-(4-Hydroxyphenyl)pyruvate + CO2 + NADH + H+ (R01728, EC 1.3.1.12). Catalysed by chorismate mutase / prephenate dehydrogenase: tyrA.
3. 3-(4-Hydroxyphenyl)pyruvate <=> L-Tyrosine. L-Tyrosine + 2-Oxoglutarate <=> 3-(4-Hydroxyphenyl)pyruvate + L-Glutamate (R00734, EC 2.6.1.1, 2.6.1.57, 2.6.1.9). Catalysed by aspartate aminotransferase: E4343_07490; histidinol-phosphate aminotransferase: hisC; aromatic-amino-acid transaminase: E4343_00580, E4343_18560.

Proline biosynthesis, glutamate => proline (module M00015, complete in this genome):
1. L-Glutamate <=> L-Glutamyl 5-phosphate. ATP + L-Glutamate <=> ADP + L-Glutamyl 5-phosphate (R00239, EC 2.7.2.11). Catalysed by glutamate 5-kinase: proB (E4343_11660).
2. L-Glutamyl 5-phosphate <=> L-Glutamate 5-semialdehyde. L-Glutamate 5-semialdehyde + Orthophosphate + NADP+ <=> L-Glutamyl 5-phosphate + NADPH + H+ (R03313, EC 1.2.1.41). Catalysed by glutamate-5-semialdehyde dehydrogenase: proA (E4343_11655).
3. L-Glutamate 5-semialdehyde <=> (S)-1-Pyrroline-5-carboxylate. L-Glutamate 5-semialdehyde <=> (S)-1-Pyrroline-5-carboxylate + H2O (R03314). Non-enzymatic.
4. (S)-1-Pyrroline-5-carboxylate <=> L-Proline. L-Proline + NADP+ <=> (S)-1-Pyrroline-5-carboxylate + NADPH + H+ (R01251, EC 1.5.1.2). Catalysed by pyrroline-5-carboxylate reductase: E4343_20210.

Betaine biosynthesis, choline => betaine (module M00555, complete in this genome):
1. Choline <=> Betaine aldehyde. Choline + Acceptor <=> Betaine aldehyde + Reduced acceptor (R01025, EC 1.1.99.1). Catalysed by choline dehydrogenase: betA (E4343_08570).
2. Betaine aldehyde <=> Betaine. Betaine aldehyde + NAD+ + H2O <=> Betaine + NADH + 2 H+ (R02565, EC 1.2.1.8). Catalysed by betaine-aldehyde dehydrogenase: betB (E4343_08575), E4343_17645. Alternatively: Betaine aldehyde + NADP+ + H2O <=> Betaine + NADPH + 2 H+ (R02566, EC 1.2.1.8). Catalysed by betaine-aldehyde dehydrogenase: betB, E4343_17645.

Phosphatidylethanolamine (PE) biosynthesis, PA => PS => PE (module M00093, complete in this genome):
1. Phosphatidate <=> CDP-diacylglycerol. CTP + Phosphatidate <=> Diphosphate + CDP-diacylglycerol (R01799, EC 2.7.7.41). Catalysed by phosphatidate cytidylyltransferase: cdsA (E4343_21510).
2. CDP-diacylglycerol <=> Phosphatidylserine. CDP-diacylglycerol + L-Serine <=> CMP + Phosphatidylserine (R01800, EC 2.7.8.8). Catalysed by CDP-diacylglycerol---serine O-phosphatidyltransferase: pssA (E4343_21710).
3. Phosphatidylserine <=> Phosphatidylethanolamine. Phosphatidylserine <=> Phosphatidylethanolamine + CO2 (R02055, EC 4.1.1.65). Catalysed by phosphatidylserine decarboxylase: psd (E4343_14570).

Arginine biosynthesis, ornithine => arginine (module M00844, complete in this genome):
1. Carbamoyl phosphate + L-Ornithine <=> L-Citrulline. Carbamoyl phosphate + L-Ornithine <=> Orthophosphate + L-Citrulline (R01398, EC 2.1.3.3). Catalysed by ornithine carbamoyltransferase: argF (E4343_00055), argF (E4343_13890).
2. L-Citrulline + L-Aspartate <=> N-(L-Arginino)succinate. ATP + L-Citrulline + L-Aspartate <=> AMP + Diphosphate + N-(L-Arginino)succinate (R01954, EC 6.3.4.5). Catalysed by argininosuccinate synthase: E4343_16910.
3. N-(L-Arginino)succinate <=> L-Arginine + Fumarate. N-(L-Arginino)succinate <=> Fumarate + L-Arginine (R01086, EC 4.3.2.1). Catalysed by argininosuccinate lyase: argH (E4343_16915).

GDP-Man biosynthesis, Fru-6P => GDP-Man (module M01000, complete in this genome):
1. D-Fructose 6-phosphate <=> D-Mannose 6-phosphate. D-Mannose 6-phosphate <=> D-Fructose 6-phosphate (R00772, EC 5.3.1.8). Catalysed by mannose-6-phosphate isomerase: manA (E4343_04805).
2. D-Mannose 6-phosphate <=> D-Mannose 1-phosphate (R01818, EC 5.4.2.8). Catalysed by phosphomannomutase: cpsG (E4343_08160).
3. D-Mannose 1-phosphate <=> GDP-mannose. GTP + D-Mannose 1-phosphate <=> Diphosphate + GDP-mannose (R00885, EC 2.7.7.13). Catalysed by mannose-1-phosphate guanylyltransferase: E4343_08165.

Cysteine biosynthesis, serine => cysteine (module M00021, complete in this genome):
1. L-Serine <=> O-Acetyl-L-serine. L-Serine + Acetyl-CoA <=> O-Acetyl-L-serine + CoA (R00586, EC 2.3.1.30). Catalysed by serine O-acetyltransferase: E4343_03750, cysE (E4343_16735).
2. O-Acetyl-L-serine + Hydrogen sulfide <=> L-Cysteine. O-Acetyl-L-serine + Hydrogen sulfide <=> L-Cysteine + Acetate (R00897, EC 2.5.1.47). Catalysed by cysteine synthase: E4343_10925, cysK (E4343_23465).

C10-C20 isoprenoid biosynthesis, bacteria (module M00364, complete in this genome):
1. Dimethylallyl diphosphate + Isopentenyl diphosphate <=> Geranyl diphosphate. Dimethylallyl diphosphate + Isopentenyl diphosphate <=> Diphosphate + Geranyl diphosphate (R01658, EC 2.5.1.1). Catalysed by farnesyl diphosphate synthase: ispA (E4343_11065).
2. Geranyl diphosphate + Isopentenyl diphosphate <=> trans,trans-Farnesyl diphosphate. Geranyl diphosphate + Isopentenyl diphosphate <=> Diphosphate + trans,trans-Farnesyl diphosphate (R02003, EC 2.5.1.10). Catalysed by farnesyl diphosphate synthase: ispA.
3. trans,trans-Farnesyl diphosphate + Isopentenyl diphosphate <=> Geranylgeranyl diphosphate. Reaction R02061.

Cysteine biosynthesis, homocysteine + serine => cysteine (module M00338, complete in this genome):
1. L-Serine + L-Homocysteine <=> L-Cystathionine. L-Serine + L-Homocysteine <=> L-Cystathionine + H2O (R01290, EC 4.2.1.22). Catalysed by cystathionine beta-synthase: E4343_07985.
2. L-Cystathionine <=> L-Cysteine. L-Cystathionine + H2O <=> L-Cysteine + Ammonia + 2-Oxobutanoate (R01001, EC 4.4.1.1). Catalysed by cystathionine gamma-lyase: E4343_07990.

Glutathione biosynthesis, glutamate => glutathione (module M00118, complete in this genome):
1. L-Glutamate <=> gamma-L-Glutamyl-L-cysteine. ATP + L-Glutamate + L-Cysteine <=> ADP + Orthophosphate + gamma-L-Glutamyl-L-cysteine (R00894, EC 6.3.2.2). Catalysed by glutamate---cysteine ligase: gshA (E4343_12300).
2. gamma-L-Glutamyl-L-cysteine <=> Glutathione. ATP + gamma-L-Glutamyl-L-cysteine + Glycine <=> ADP + Orthophosphate + Glutathione (R00497, EC 6.3.2.3). Catalysed by glutathione synthase: gshB (E4343_20235).

Phosphate acetyltransferase-acetate kinase pathway, acetyl-CoA => acetate (module M00579, complete in this genome):
1. Acetyl-CoA <=> Acetyl phosphate. Acetyl-CoA + Orthophosphate <=> CoA + Acetyl phosphate (R00230, EC 2.3.1.8). Catalysed by phosphate acetyltransferase: E4343_24180.
2. Acetyl phosphate <=> Acetate. ATP + Acetate <=> ADP + Acetyl phosphate (R00315, EC 2.7.2.1). Catalysed by acetate kinase: E4343_24185.

Proline degradation, proline => glutamate (module M00970, complete in this genome):
1. L-Proline <=> (S)-1-Pyrroline-5-carboxylate. L-Proline + Quinone <=> (S)-1-Pyrroline-5-carboxylate + Hydroquinone (R01253, EC 1.5.5.2). Catalysed by RHH-type transcriptional regulator, proline utilization regulon repressor / proline dehydrogenase / delta 1-pyrroline-5-carboxylate dehydrogenase: putA (E4343_01375).
2. (S)-1-Pyrroline-5-carboxylate <=> L-Glutamate 5-semialdehyde. L-Glutamate 5-semialdehyde <=> (S)-1-Pyrroline-5-carboxylate + H2O (R03314). Non-enzymatic.
3. L-Glutamate 5-semialdehyde <=> L-Glutamate. L-Glutamate 5-semialdehyde + NADP+ + H2O <=> L-Glutamate + NADPH + H+ (R13148, EC 1.2.1.88). Catalysed by RHH-type transcriptional regulator, proline utilization regulon repressor / proline dehydrogenase / delta 1-pyrroline-5-carboxylate dehydrogenase: putA.

UDP-ManNAcA biosynthesis, UDP-GlcNAc => UDP-ManNAcA (module M01014, complete in this genome):
1. UDP-N-acetyl-alpha-D-glucosamine <=> UDP-N-acetyl-D-mannosamine (R00420, EC 5.1.3.14). Catalysed by UDP-N-acetylglucosamine 2-epimerase (non-hydrolysing): E4343_15475.
2. UDP-N-acetyl-D-mannosamine <=> UDP-N-acetyl-D-mannosaminouronate. UDP-N-acetyl-D-mannosamine + 2 NAD+ + H2O <=> UDP-N-acetyl-D-mannosaminouronate + 2 NADH + 2 H+ (R03317, EC 1.1.1.336). Catalysed by UDP-N-acetyl-D-mannosaminuronic acid dehydrogenase: wecC (E4343_15470).

Reductive pentose phosphate cycle (Calvin cycle) (module M00165, partly present):
1. CO2 + D-Ribulose 1,5-bisphosphate <=> 3-Phospho-D-glycerate. Reaction R00024.
2. 3-Phospho-D-glycerate <=> 3-Phospho-D-glyceroyl phosphate. Reaction R01512 (E4343_20665), as in step 7 of module M00001.
3. 3-Phospho-D-glyceroyl phosphate <=> D-Glyceraldehyde 3-phosphate. Reaction R01061 (gap, gapA), as in step 6 of module M00001.
4. D-Glyceraldehyde 3-phosphate <=> Glycerone phosphate. Reaction R01015 (tpiA), as in step 5 of module M00001.
5. D-Glyceraldehyde 3-phosphate + Glycerone phosphate <=> D-Fructose 1,6-bisphosphate. Reaction R01068 (E4343_04880, E4343_11295, fbaA, fbaB), as in step 4 of module M00001.
6. D-Fructose 1,6-bisphosphate <=> D-Fructose 6-phosphate. Reaction R00762 (glpX, E4343_14345), as in step 8 of module M00003.
7. D-Fructose 6-phosphate + D-Glyceraldehyde 3-phosphate <=> D-Erythrose 4-phosphate + D-Xylulose 5-phosphate. Reaction R01067 (tkt), as in step 8 of module M00004.
8. D-Erythrose 4-phosphate + Glycerone phosphate <=> Sedoheptulose 1,7-bisphosphate. Sedoheptulose 1,7-bisphosphate <=> Glycerone phosphate + D-Erythrose 4-phosphate (R01829, EC 4.1.2.13). Catalysed by fructose-bisphosphate aldolase, class II: E4343_04880, E4343_11295, fbaA; fructose-bisphosphate aldolase, class I: fbaB.
9. From the product of step 7: D-Erythrose 4-phosphate + D-Fructose 6-phosphate <=> Sedoheptulose 7-phosphate + D-Glyceraldehyde 3-phosphate. Reaction R08575 (tal), as in step 7 of module M00004.
10. From the product of step 8: Sedoheptulose 1,7-bisphosphate <=> Sedoheptulose 7-phosphate. Reaction R01845.
11. Sedoheptulose 7-phosphate + D-Glyceraldehyde 3-phosphate <=> D-Ribose 5-phosphate + D-Xylulose 5-phosphate. Reaction R01641 (tkt), as in step 6 of module M00004.
12. D-Ribose 5-phosphate <=> D-Ribulose 5-phosphate. Reaction R01056 (rpiA), as in step 5 of module M00004.
13. From the product of step 11: D-Xylulose 5-phosphate <=> D-Ribulose 5-phosphate. Reaction R01529 (E4343_17755), as in step 4 of module M00004.
14. D-Ribulose 5-phosphate <=> D-Ribulose 1,5-bisphosphate. ATP + D-Ribulose 5-phosphate <=> ADP + D-Ribulose 1,5-bisphosphate (R01523, EC 2.7.1.19). Catalysed by phosphoribulokinase: E4343_17870.

Reductive citrate cycle (Arnon-Buchanan cycle) (module M00173, partly present):
1. Acetyl-CoA <=> Pyruvate. Reaction R01196 (nifJ), as in the alternative to steps 1-3 of module M00307. Alternatively: Reaction R10866 (nifJ), as in the alternative to steps 1-3 of module M00307.
2. Pyruvate <=> Phosphoenolpyruvate. ATP + Pyruvate + H2O <=> AMP + Phosphoenolpyruvate + Orthophosphate (R00199, EC 2.7.9.2). Catalysed by pyruvate, water dikinase: ppsA (E4343_05335).
3. Phosphoenolpyruvate <=> Oxaloacetate. Orthophosphate + Oxaloacetate <=> H2O + Phosphoenolpyruvate + CO2 (R00345, EC 4.1.1.31). Catalysed by phosphoenolpyruvate carboxylase: E4343_16890.
4. Oxaloacetate <=> (S)-Malate. Reaction R00342 (mdh), as in step 10 of module M00009.
5. (S)-Malate <=> Fumarate. Reaction R01082 (E4343_20255, fumC), as in step 9 of module M00009.
6. Fumarate <=> Succinate. Reaction R02164 (sdhA, E4343_09930, sdhC, sdhD, frdA, E4343_14590, frdC, frdD), as in step 8 of module M00009.
7. Succinate <=> Succinyl-CoA. Reaction R00405 (sucD, sucC), as in step 7 of module M00009.
8. Succinyl-CoA <=> 2-Oxoglutarate. Reaction R01197.
9. 2-Oxoglutarate <=> Isocitrate. Reaction R00267 (E4343_06015), as in step 3 of module M00009.
10. Isocitrate <=> cis-Aconitate. Reaction R01900 (acnA, acnB), as in step 2 of module M00009.
11. cis-Aconitate <=> Citrate. Reaction R01325 (acnA, acnB), as in step 2 of module M00009.
12. Citrate <=> (3S)-Citryl-CoA. Reaction R01322.
13. (3S)-Citryl-CoA <=> Oxaloacetate + Acetyl-CoA. Reaction R00354.

Methionine salvage pathway (module M00034, partly present):
1. L-Methionine <=> S-Adenosyl-L-methionine. Orthophosphate + Diphosphate + S-Adenosyl-L-methionine <=> ATP + L-Methionine + H2O (R00177, EC 2.5.1.6). Catalysed by S-adenosylmethionine synthetase: metK (E4343_20510).
2. S-Adenosyl-L-methionine <=> S-Adenosylmethioninamine. Reaction R00178 (speD), as in step 3 of module M00133.
3. S-Adenosylmethioninamine <=> 5'-Methylthioadenosine. Reaction R01920 (speE), as in step 4 of module M00133.
4. 5'-Methylthioadenosine <=> 5-Methylthio-D-ribose. 5'-Methylthioadenosine + H2O <=> Adenine + 5-Methylthio-D-ribose (R01401, EC 3.2.2.9). Catalysed by adenosylhomocysteine nucleosidase: E4343_07940, mtnN (E4343_12660).
5. 5-Methylthio-D-ribose <=> S-Methyl-5-thio-D-ribose 1-phosphate. ATP + 5-Methylthio-D-ribose <=> ADP + S-Methyl-5-thio-D-ribose 1-phosphate (R04143, EC 2.7.1.100). Catalysed by 5-methylthioribose kinase: E4343_11770.
* Alternative to steps 4-5: 5'-Methylthioadenosine <=> S-Methyl-5-thio-D-ribose 1-phosphate. 5'-Methylthioadenosine + Orthophosphate <=> Adenine + S-Methyl-5-thio-D-ribose 1-phosphate (R01402, EC 2.4.2.28). Catalysed by purine-nucleoside/S-methyl-5'-thioadenosine phosphorylase / adenosine deaminase: pgeF.
6. S-Methyl-5-thio-D-ribose 1-phosphate <=> S-Methyl-5-thio-D-ribulose 1-phosphate. Reaction R04420.
7. S-Methyl-5-thio-D-ribulose 1-phosphate <=> 2,3-Diketo-5-methylthiopentyl-1-phosphate. S-Methyl-5-thio-D-ribulose 1-phosphate <=> 2,3-Diketo-5-methylthiopentyl-1-phosphate + H2O (R07392, EC 4.2.1.109). Catalysed by methylthioribulose-1-phosphate dehydratase: E4343_11790.
8. 2,3-Diketo-5-methylthiopentyl-1-phosphate <=> 2-Hydroxy-3-keto-5-methylthiopentenyl-1-phosphate. Reaction R07393.
9. 2-Hydroxy-3-keto-5-methylthiopentenyl-1-phosphate <=> 1,2-Dihydroxy-5-(methylthio)pent-1-en-3-one. Reaction R07394.
* Alternative to steps 8-9: 2,3-Diketo-5-methylthiopentyl-1-phosphate <=> 1,2-Dihydroxy-5-(methylthio)pent-1-en-3-one. 2,3-Diketo-5-methylthiopentyl-1-phosphate + H2O <=> 1,2-Dihydroxy-5-(methylthio)pent-1-en-3-one + Orthophosphate (R07395, EC 3.1.3.77). Catalysed by enolase-phosphatase E1: mtnC (E4343_11785).
10. 1,2-Dihydroxy-5-(methylthio)pent-1-en-3-one <=> 4-Methylthio-2-oxobutanoic acid. 1,2-Dihydroxy-5-(methylthio)pent-1-en-3-one + Oxygen <=> 4-Methylthio-2-oxobutanoic acid + Formate (R07364, EC 1.13.11.54). Catalysed by 1,2-dihydroxy-3-keto-5-methylthiopentene dioxygenase: E4343_11780.
11. 4-Methylthio-2-oxobutanoic acid <=> L-Methionine. 4-Methylthio-2-oxobutanoic acid + L-Glutamate <=> L-Methionine + 2-Oxoglutarate (R07396, EC 2.6.1.57). Catalysed by aromatic-amino-acid transaminase: E4343_00580, E4343_18560.

Ubiquinone biosynthesis, O2-independent, prokaryotes, chorismate (+ polyprenyl-PP) => ubiquinol (module M00989, partly present):
1. Chorismate <=> 4-Hydroxybenzoate. Reaction R01302 (ubiC), as in step 1 of module M00117.
2. 4-Hydroxybenzoate + all-trans-Polyprenyl diphosphate <=> 4-Hydroxy-3-polyprenylbenzoate. Reaction R05000 (E4343_18470), as in step 2 of module M00117.
3. 4-Hydroxy-3-polyprenylbenzoate <=> 2-Polyprenylphenol. Reaction R04985 (ubiD, E4343_24130), as in step 3 of module M00117.
4. 2-Polyprenylphenol <=> 2-Polyprenyl-6-hydroxyphenol. 2-Polyprenylphenol + Prephenate + Acceptor <=> 2-Polyprenyl-6-hydroxyphenol + Phenylpyruvate + CO2 + Reduced acceptor (R13439, EC 1.97.1.15). Catalysed by 2-(all-trans-polyprenyl)phenol 6-hydroxylase (prephenate) UbiU: E4343_14120; 2-(all-trans-polyprenyl)phenol 6-hydroxylase (prephenate) UbiV: E4343_14125.
5. 2-Polyprenyl-6-hydroxyphenol <=> 2-Polyprenyl-6-methoxyphenol. Reaction R08769 (E4343_24415), as in step 5 of module M00117.
6. 2-Polyprenyl-6-methoxyphenol <=> 2-Methoxy-6-all-trans-polyprenyl-1,4-benzoquinol. 2-Polyprenyl-6-methoxyphenol + Prephenate + Acceptor <=> 2-Methoxy-6-all-trans-polyprenyl-1,4-benzoquinol + Phenylpyruvate + CO2 + Reduced acceptor (R13440, EC 1.97.1.15). Catalysed by 2-(all-trans-polyprenyl)phenol 6-hydroxylase (prephenate) UbiU: E4343_14120; 2-(all-trans-polyprenyl)phenol 6-hydroxylase (prephenate) UbiV: E4343_14125.
7. 2-Methoxy-6-all-trans-polyprenyl-1,4-benzoquinol <=> 5-Methoxy-2-methyl-3-(all-trans-polyprenyl)benzene-1,4-diol. Reaction R09737 (ubiE), as in step 7 of module M00117.
8. 5-Methoxy-2-methyl-3-(all-trans-polyprenyl)benzene-1,4-diol <=> 3-Demethylubiquinol. 5-Methoxy-2-methyl-3-(all-trans-polyprenyl)benzene-1,4-diol + Prephenate + Acceptor <=> 3-Demethylubiquinol + Phenylpyruvate + CO2 + Reduced acceptor (R13441, EC 1.97.1.15). Catalysed by 2-(all-trans-polyprenyl)phenol 6-hydroxylase (prephenate) UbiU: E4343_14120; 2-(all-trans-polyprenyl)phenol 6-hydroxylase (prephenate) UbiV: E4343_14125.
9. 3-Demethylubiquinol <=> Ubiquinol. Reaction R12657 (E4343_24415), as in step 9 of module M00117.

Pimeloyl-ACP biosynthesis, BioC-BioH pathway, malonyl-ACP => pimeloyl-ACP (module M00572, partly present):
1. Malonyl-[acyl-carrier protein] <=> Malonyl-[acp] methyl ester. S-Adenosyl-L-methionine + Malonyl-[acyl-carrier protein] <=> S-Adenosyl-L-homocysteine + Malonyl-[acp] methyl ester (R09543, EC 2.1.1.197). Catalysed by malonyl-CoA O-methyltransferase: bioC (E4343_09665).
2. Malonyl-[acp] methyl ester <=> 3-Ketoglutaryl-[acp] methyl ester. Malonyl-[acp] methyl ester + Malonyl-[acyl-carrier protein] <=> 3-Ketoglutaryl-[acp] methyl ester + CO2 + Acyl-carrier protein (R10115, EC 2.3.1.179, 2.3.1.41). Catalysed by 3-oxoacyl-[acyl-carrier-protein] synthase I: E4343_12000, fabB; 3-oxoacyl-[acyl-carrier-protein] synthase II: fabF, E4343_11985.
3. 3-Ketoglutaryl-[acp] methyl ester <=> 3-Hydroxyglutaryl-[acp] methyl ester. 3-Ketoglutaryl-[acp] methyl ester + NADPH + H+ <=> 3-Hydroxyglutaryl-[acp] methyl ester + NADP+ (R10116, EC 1.1.1.100). Catalysed by 3-oxoacyl-[acyl-carrier protein] reductase: fabG, E4343_13540, E4343_15660, E4343_15690, E4343_18600, E4343_21820.
4. 3-Hydroxyglutaryl-[acp] methyl ester <=> Enoylglutaryl-[acp] methyl ester. 3-Hydroxyglutaryl-[acp] methyl ester <=> Enoylglutaryl-[acp] methyl ester + H2O (R10117, EC 4.2.1.59). Catalysed by 3-hydroxyacyl-[acyl-carrier-protein] dehydratase: fabZ.
5. Enoylglutaryl-[acp] methyl ester <=> Glutaryl-[acp] methyl ester. Reaction R10118.
6. Glutaryl-[acp] methyl ester <=> 3-Ketopimeloyl-[acp] methyl ester. Glutaryl-[acp] methyl ester + Malonyl-[acyl-carrier protein] <=> 3-Ketopimeloyl-[acp] methyl ester + CO2 + Acyl-carrier protein (R10119, EC 2.3.1.179, 2.3.1.41). Catalysed by 3-oxoacyl-[acyl-carrier-protein] synthase I: E4343_12000, fabB; 3-oxoacyl-[acyl-carrier-protein] synthase II: fabF, E4343_11985.
7. 3-Ketopimeloyl-[acp] methyl ester <=> 3-Hydroxypimeloyl-[acp] methyl ester. 3-Ketopimeloyl-[acp] methyl ester + NADPH + H+ <=> 3-Hydroxypimeloyl-[acp] methyl ester + NADP+ (R10120, EC 1.1.1.100). Catalysed by 3-oxoacyl-[acyl-carrier protein] reductase: fabG, E4343_13540, E4343_15660, E4343_15690, E4343_18600, E4343_21820.
8. 3-Hydroxypimeloyl-[acp] methyl ester <=> Enoylpimeloyl-[acp] methyl ester. 3-Hydroxypimeloyl-[acp] methyl ester <=> Enoylpimeloyl-[acp] methyl ester + H2O (R10121, EC 4.2.1.59). Catalysed by 3-hydroxyacyl-[acyl-carrier-protein] dehydratase: fabZ.
9. Enoylpimeloyl-[acp] methyl ester <=> Pimeloyl-[acyl-carrier protein] methyl ester. Reaction R10122.
10. Pimeloyl-[acyl-carrier protein] methyl ester <=> Pimeloyl-[acyl-carrier protein]. Reaction R09725.

Methylcitrate cycle (module M00982, partly present):
1. Oxaloacetate + Propanoyl-CoA <=> 2-Methylcitrate. Reaction R00931.
2. 2-Methylcitrate <=> 2-Methyl-trans-aconitate. Reaction R11263.
3. 2-Methyl-trans-aconitate <=> (Z)-But-2-ene-1,2,3-tricarboxylate. Reaction R11264.
4. (Z)-But-2-ene-1,2,3-tricarboxylate <=> (2S,3R)-3-Hydroxybutane-1,2,3-tricarboxylate. (2S,3R)-3-Hydroxybutane-1,2,3-tricarboxylate <=> (Z)-But-2-ene-1,2,3-tricarboxylate + H2O (R04425, EC 4.2.1.99). Catalysed by aconitate hydratase 2 / 2-methylisocitrate dehydratase: acnB; aconitate hydratase A / 2-methylisocitrate dehydratase: acnA.
5. (2S,3R)-3-Hydroxybutane-1,2,3-tricarboxylate <=> Succinate. (2S,3R)-3-Hydroxybutane-1,2,3-tricarboxylate <=> Pyruvate + Succinate (R00409, EC 4.1.3.30). Catalysed by isocitrate/methylisocitrate lyase: aceA.
6. Succinate <=> Fumarate. Reaction R02164 (sdhA, E4343_09930, sdhC, sdhD, frdA, E4343_14590, frdC, frdD), as in step 8 of module M00009.
7. Fumarate <=> (S)-Malate. Reaction R01082 (E4343_20255, fumC), as in step 9 of module M00009.
8. (S)-Malate <=> Oxaloacetate. Reaction R00342 (mdh), as in step 10 of module M00009. Alternatively: Reaction R00361 (mqo), as in step 10 of module M00009.

Tryptophan biosynthesis, chorismate => tryptophan (module M00023, partly present):
1. Chorismate <=> Anthranilate. Chorismate + Ammonia <=> Anthranilate + Pyruvate + H2O (R00985, EC 4.1.3.27). Catalysed by anthranilate synthase component I: E4343_02770; anthranilate synthase component II: E4343_02765. Alternatively: Chorismate + L-Glutamine <=> Anthranilate + Pyruvate + L-Glutamate (R00986, EC 4.1.3.27). Catalysed by anthranilate synthase component I: E4343_02770; anthranilate synthase component II: E4343_02765.
2. Anthranilate <=> N-(5-Phospho-D-ribosyl)anthranilate. Reaction R01073.
3. N-(5-Phospho-D-ribosyl)anthranilate <=> 1-(2-Carboxyphenylamino)-1-deoxy-D-ribulose 5-phosphate (R03509, EC 5.3.1.24). Catalysed by indole-3-glycerol phosphate synthase / phosphoribosylanthranilate isomerase: trpCF (E4343_02755).
4. 1-(2-Carboxyphenylamino)-1-deoxy-D-ribulose 5-phosphate <=> Indoleglycerol phosphate. 1-(2-Carboxyphenylamino)-1-deoxy-D-ribulose 5-phosphate <=> Indoleglycerol phosphate + CO2 + H2O (R03508, EC 4.1.1.48). Catalysed by indole-3-glycerol phosphate synthase / phosphoribosylanthranilate isomerase: trpCF.
5. Indoleglycerol phosphate <=> L-Tryptophan. L-Serine + Indoleglycerol phosphate <=> L-Tryptophan + D-Glyceraldehyde 3-phosphate + H2O (R02722, EC 4.2.1.20). Catalysed by tryptophan synthase alpha chain: trpA (E4343_02745); tryptophan synthase beta chain: trpB (E4343_02750).

Purine degradation, xanthine => urea (module M00546, partly present):
1. Xanthine <=> Urate. Reaction R02103 (xdhA, xdhB), as in step 7 of module M00958.
2. Urate <=> 5-Hydroxyisourate. Urate + NADH + H+ + Oxygen <=> 5-Hydroxyisourate + NAD+ + H2O (R09514, EC 1.14.13.113). Catalysed by FAD-dependent urate hydroxylase: hpxO (E4343_04600).
3. 5-Hydroxyisourate <=> 5-Hydroxy-2-oxo-4-ureido-2,5-dihydro-1H-imidazole-5-carboxylate. 5-Hydroxyisourate + H2O <=> 5-Hydroxy-2-oxo-4-ureido-2,5-dihydro-1H-imidazole-5-carboxylate (R06601, EC 3.5.2.17). Catalysed by 5-hydroxyisourate hydrolase: uraH (E4343_11805).
4. 5-Hydroxy-2-oxo-4-ureido-2,5-dihydro-1H-imidazole-5-carboxylate <=> (S)-Allantoin. 5-Hydroxy-2-oxo-4-ureido-2,5-dihydro-1H-imidazole-5-carboxylate <=> (S)-Allantoin + CO2 (R06604, EC 4.1.1.97). Catalysed by 2-oxo-4-hydroxy-4-carboxy-5-ureidoimidazoline decarboxylase: uraD (E4343_11810).
5. (S)-Allantoin <=> Allantoate. (S)-Allantoin + H2O <=> Allantoate (R02425, EC 3.5.2.5). Catalysed by allantoinase: puuE (E4343_11915).
6. Allantoate <=> Urea. Reaction R02422.

NAD biosynthesis, tryptophan => quinolinate => NAD (module M00912, partly present):
1. L-Tryptophan <=> L-Formylkynurenine. L-Tryptophan + Oxygen <=> L-Formylkynurenine (R00678, EC 1.13.11.11). Catalysed by tryptophan 2,3-dioxygenase: kynA (E4343_00905).
2. L-Formylkynurenine <=> L-Kynurenine. L-Formylkynurenine + H2O <=> Formate + L-Kynurenine (R01959, EC 3.5.1.9). Catalysed by arylformamidase: E4343_00570, E4343_04360.
3. L-Kynurenine <=> 3-Hydroxy-L-kynurenine. Reaction R01960.
4. 3-Hydroxy-L-kynurenine <=> 3-Hydroxyanthranilate. Reaction R02668.
5. 3-Hydroxyanthranilate <=> 2-Amino-3-carboxymuconate semialdehyde. Reaction R02665.
